# Cardiolipin Biosynthesis CL(11:0/i-18:0/23:0/24:0) (SMP0188628)

Organism: Homo sapiens
Category: Metabolite Pathway / Metabolic

## Description
Cardiolipin (CL) is an important component of the inner mitochondrial membrane where it constitutes about 20% of the total lipid composition. It is essential for the optimal function of numerous enzymes that are involved in mitochondrial energy metabolism (Wikipedia). Cardiolipin biosynthesis occurs mainly in the mitochondria, but there also exists an alternative synthesis route for CDP-diacylglycerol that takes place in the endoplasmic reticulum. This second route may supplement this pathway. All membrane-localized enzymes are coloured dark green in the image. First, dihydroxyacetone phosphate (or glycerone phosphate) from glycolysis is used by the cytosolic enzyme glycerol-3-phosphate dehydrogenase [NAD(+)] to synthesize sn-glycerol 3-phosphate. Second, the mitochondrial outer membrane enzyme glycerol-3-phosphate acyltransferase esterifies an acyl-group to the sn-1 position of sn-glycerol 3-phosphate to form 1-acyl-sn-glycerol 3-phosphate (lysophosphatidic acid or LPA). Third, the enzyme 1-acyl-sn-glycerol-3-phosphate acyltransferase converts LPA into phosphatidic acid (PA or 1,2-diacyl-sn-glycerol 3-phosphate) by esterifying an acyl-group to the sn-2 position of the glycerol backbone. PA is then transferred to the inner mitochondrial membrane to continue cardiolipin synthesis. Fourth, magnesium-dependent phosphatidate cytidylyltransferase catalyzes the conversion of PA into CDP-diacylglycerol. Fifth, CDP-diacylglycerol--glycerol-3-phosphate 3-phosphatidyltransferase synthesizes phosphatidylglycerophosphate (PGP). Sixth, phosphatidylglycerophosphatase and protein-tyrosine phosphatase dephosphorylates PGP to form phosphatidylglycerol (PG). Last, cardiolipin synthase catalyzes the synthesis of cardiolipin by transferring a phosphatidyl group from a second CDP-diacylglycerol to PG. It requires a divalent metal cation cofactor.

## References
PMID 16678169, PMID 21173190, PMID 22409430, PMID 16460752, PMID 24549054, PMID 7772607, PMID 14702039, PMID 17974005